iCre1355_auto (FarukEfe/McMasterU-iGEM-2025-Modelling): One carbon pool by folate
Organism: Chlamydomonas reinhardtii
17 reactions and 13 genes.

- dUMP + 5,10-Methylenetetrahydrofolate <-> 7,8-Dihydrofolate + dTMP in the cytosol. 5,10-Methylenetetrahydrofolate:dUMP C-methyltransferase, encoded by Cre17.g715900.t1.2.
- 7,8-Dihydrofolate + NADH + H+ -> 5,6,7,8-Tetrahydrofolate + NAD+ in the cytosol. Dihydrofolate reductase (NAD+) (EC 1.5.1.3), encoded by Cre17.g715900.t1.2.
- 7,8-Dihydrofolate + NADPH + H+ -> 5,6,7,8-Tetrahydrofolate + NADP+ in the cytosol. Dihydrofolate reductase (NADP+), encoded by Cre17.g715900.t1.2.
- 5,10-Methylenetetrahydrofolate + NADP+ + H+ <-> 5,10-Methenyltetrahydrofolate + NADPH in the cytosol. 5,10-methylenetetrahydrofolate:NADP+ oxidoreductase, encoded by Cre17.g698450.t1.2.
- 5,10-Methenyltetrahydrofolate + Ammonium -> 5-Formiminotetrahydrofolate + 3 H+ in the cytosol. 5-Formiminotetrahydrofolate ammonia-lyase (cyclizing) (EC 4.3.1.4), encoded by Cre06.g267000.t1.1.
- Folate + NADPH + H+ -> 7,8-Dihydrofolate + NADP+ in the cytosol. Folate reductase (EC 1.5.1.3), encoded by Cre17.g715900.t1.2.
- ATP + 5-Formyltetrahydrofolate + H+ -> ADP + Phosphate + 5,10-Methenyltetrahydrofolate in the mitochondria. 5-Formyltetrahydrofolate cyclo-ligase (ADP-forming) (EC 6.3.3.2), encoded by Cre09.g403293.t1.1.
- 10-Formyltetrahydrofolate + NADP+ + H2O -> 5,6,7,8-Tetrahydrofolate + CO2 + NADPH + H+ in the cytosol. 10-formyltetrahydrofolate:NADP+ oxidoreductase, encoded by Cre12.g500150.t1.1.
- 5-Formyltetrahydrofolate + 2 H+ -> 5,10-Methenyltetrahydrofolate + H2O in the mitochondria. 5,10-Methenyltetrahydrofolate aminomethyltransferase (EC 2.1.2.10), encoded by Cre10.g459000.t1.1 and (Cre12.g552850.t1.1 or Cre03.g193750.t1.1).
- 10-Formyltetrahydrofolate + N1-(5-Phospho-D-ribosyl)glycinamide <-> 5,6,7,8-Tetrahydrofolate + N2-Formyl-N1-(5-phospho-D-ribosyl)glycinamide + H+ in the chloroplast. 10-Formyltetrahydrofolate:5'-phosphoribosylglycinamide formyltransferase, chloroplast (EC 2.1.2.2), encoded by Cre12.g550700.t1.2 or Cre18.g749497.t1.1.
- N2-Formyl-N1-(5-phospho-D-ribosyl)glycinamide + 5,6,7,8-Tetrahydrofolate + 3 H+ -> N1-(5-Phospho-D-ribosyl)glycinamide + 5,10-Methenyltetrahydrofolate + H2O in the chloroplast. N2-Formyl-N1-(5-phospho-D-ribosyl)glycinamide formyltransferase, chloroplast (EC 2.1.2.2), encoded by Cre12.g550700.t1.2 or Cre18.g749497.t1.1.
- 10-Formyltetrahydrofolate + N1-(5-Phospho-D-ribosyl)glycinamide <-> 5,6,7,8-Tetrahydrofolate + N2-Formyl-N1-(5-phospho-D-ribosyl)glycinamide + H+ in the mitochondria. 10-Formyltetrahydrofolate:5'-phosphoribosylglycinamide formyltransferase, mitochondria (EC 2.1.2.2), encoded by Cre12.g550700.t1.2 or Cre07.g318750.t1.2.
- N2-Formyl-N1-(5-phospho-D-ribosyl)glycinamide + 5,6,7,8-Tetrahydrofolate + 3 H+ -> N1-(5-Phospho-D-ribosyl)glycinamide + 5,10-Methenyltetrahydrofolate + H2O in the mitochondria. N2-Formyl-N1-(5-phospho-D-ribosyl)glycinamide formyltransferase, mitochondria (EC 2.1.2.2), encoded by Cre12.g550700.t1.2 or Cre07.g318750.t1.2.
- 5-Methyltetrahydrofolate + L-Homocysteine <-> 5,6,7,8-Tetrahydrofolate + L-Methionine in the mitochondria. 5-Methyltetrahydrofolate:L-homocysteine S-methyltransferase (EC 2.1.1.13), encoded by Cre06.g250902.t1.1.
- S-Aminomethyldihydrolipoylprotein + 5,6,7,8-Tetrahydrofolate + H+ <-> Dihydrolipolprotein + 5,10-Methylenetetrahydrofolate + Ammonium in the mitochondria. 5,10-Methenyltetrahydrofolate aminomethyltransferase (ammonia-forming) (EC 2.1.2.10), encoded by Cre10.g459000.t1.1 and (Cre12.g552850.t1.1 or Cre03.g193750.t1.1).
- 5,10-Methylenetetrahydrofolate + NADH + H+ -> 5-Methyltetrahydrofolate + NAD+ in the mitochondria. 5-methyltetrahydrofolate:NAD+ oxidoreductase (EC 1.5.1.20), encoded by Cre10.g433600.t1.2.
- 5,10-Methylenetetrahydrofolate + NADPH + H+ -> 5-Methyltetrahydrofolate + NADP+ in the mitochondria. 5-methyltetrahydrofolate:NADP+ oxidoreductase (EC 1.5.1.20), encoded by Cre10.g433600.t1.2.